Pathway: Carbon metabolism - Oceanithermus profundus
KEGG pathway opr01200
Organism: Oceanithermus profundus (Prokaryotes > Bacteria > Deinococcota > Oceanithermus)
The steps and any description are KEGG's general ones. This genome's genes are matched to them by orthology.
Class: Pathway map

Carbon metabolism is the most basic aspect of life. This map presents an overall view of central carbon metabolism, where the number of carbons is shown for each compound denoted by a circle, excluding a cofactor (CoA, CoM, THF, or THMPT) that is replaced by an asterisk. The map contains carbon utilization pathways of glycolysis (map00010), pentose phosphate pathway (map00030), and citrate cycle (map00020), and six known carbon fixation pathways (map00710 and map00720) as well as some pathways of methane metabolism (map00680). The six carbon fixation pathways are: (1) reductive pentose phosphate cycle (Calvin cycle) in plants and cyanobacteria that perform oxygenic photosynthesis, (2) reductive citrate cycle in photosynthetic green sulfur bacteria and some chemolithoautotrophs, (3) 3-hydroxypropionate bi-cycle in photosynthetic green nonsulfur bacteria, two variants of 4-hydroxybutyrate pathways in Crenarchaeota called (4) hydroxypropionate-hydroxybutyrate cycle and (5) dicarboxylate-hydroxybutyrate cycle, and (6) reductive acetyl-CoA pathway in methanogenic bacteria.

Glycolysis (Embden-Meyerhof pathway), glucose => pyruvate (module M00001, complete in this genome)
Step 1: alpha-D-Glucose => alpha-D-Glucose 6-phosphate. ATP + alpha-D-Glucose <=> ADP + alpha-D-Glucose 6-phosphate (R01786, EC 2.7.1.2). Catalysed by glucokinase: Ocepr_1700.
Step 2: alpha-D-Glucose 6-phosphate <=> D-Fructose 6-phosphate (R13199, EC 5.3.1.9). Catalysed by glucose-6-phosphate isomerase: Ocepr_0148.
Step 3: D-Fructose 6-phosphate => D-Fructose 1,6-bisphosphate. ATP + D-Fructose 6-phosphate <=> ADP + D-Fructose 1,6-bisphosphate (R00756, EC 2.7.1.11). Catalysed by 6-phosphofructokinase 1: Ocepr_1695.
Step 4: D-Fructose 1,6-bisphosphate <=> Glycerone phosphate + D-Glyceraldehyde 3-phosphate (R01068, EC 4.1.2.13). Catalysed by fructose-bisphosphate aldolase, class II: Ocepr_0454.
Step 5: Glycerone phosphate <=> D-Glyceraldehyde 3-phosphate. D-Glyceraldehyde 3-phosphate <=> Glycerone phosphate (R01015, EC 5.3.1.1). Catalysed by triosephosphate isomerase (TIM): Ocepr_1141.
Step 6: D-Glyceraldehyde 3-phosphate <=> 3-Phospho-D-glyceroyl phosphate. D-Glyceraldehyde 3-phosphate + Orthophosphate + NAD+ <=> 3-Phospho-D-glyceroyl phosphate + NADH + H+ (R01061, EC 1.2.1.12). Catalysed by glyceraldehyde 3-phosphate dehydrogenase (phosphorylating): Ocepr_1139.
Step 7: 3-Phospho-D-glyceroyl phosphate <=> 3-Phospho-D-glycerate. ATP + 3-Phospho-D-glycerate <=> ADP + 3-Phospho-D-glyceroyl phosphate (R01512, EC 2.7.2.3). Catalysed by phosphoglycerate kinase: Ocepr_1140.
Step 8: 3-Phospho-D-glycerate <=> 2-Phospho-D-glycerate. 2-Phospho-D-glycerate <=> 3-Phospho-D-glycerate (R01518, EC 5.4.2.12). Catalysed by 2,3-bisphosphoglycerate-independent phosphoglycerate mutase: Ocepr_0246.
Step 9: 2-Phospho-D-glycerate <=> Phosphoenolpyruvate. 2-Phospho-D-glycerate <=> Phosphoenolpyruvate + H2O (R00658, EC 4.2.1.11). Catalysed by enolase 1/2/3: Ocepr_0003.
Step 10: Phosphoenolpyruvate => Pyruvate. ATP + Pyruvate <=> ADP + Phosphoenolpyruvate (R00200, EC 2.7.1.40). Catalysed by pyruvate kinase: Ocepr_0004.

Citrate cycle (TCA cycle, Krebs cycle) (module M00009, complete in this genome)
Step 1: Acetyl-CoA + Oxaloacetate <=> Citrate. Citrate + CoA <=> Acetyl-CoA + H2O + Oxaloacetate (R00351, EC 2.3.3.1, 2.3.3.5). Catalysed by citrate synthase: Ocepr_0974.
Step 2: Citrate => Isocitrate. Citrate <=> cis-Aconitate + H2O (R01325, EC 4.2.1.3). Catalysed by aconitate hydratase: Ocepr_0909. Then: Isocitrate <=> cis-Aconitate + H2O (R01900, EC 4.2.1.3). Catalysed by aconitate hydratase: Ocepr_0909. Alternatively: Citrate <=> Isocitrate (R01324, EC 4.2.1.3). Catalysed by aconitate hydratase: Ocepr_0909.
Step 3: Isocitrate => 2-Oxoglutarate. Isocitrate + NADP+ <=> Oxalosuccinate + NADPH + H+ (R01899, EC 1.1.1.42). Catalysed by isocitrate dehydrogenase: Ocepr_1260. Then: Oxalosuccinate <=> 2-Oxoglutarate + CO2 (R00268, EC 1.1.1.42). Catalysed by isocitrate dehydrogenase: Ocepr_1260. Alternatively: Isocitrate + NADP+ <=> 2-Oxoglutarate + CO2 + NADPH + H+ (R00267, EC 1.1.1.42). Catalysed by isocitrate dehydrogenase: Ocepr_1260.
Step 4: 2-Oxoglutarate + Enzyme N6-(lipoyl)lysine => [Dihydrolipoyllysine-residue succinyltransferase] S-succinyldihydrolipoyllysine. Reaction R00621 then R03316 or R01700. No gene is listed for this step.
Step 5: [Dihydrolipoyllysine-residue succinyltransferase] S-succinyldihydrolipoyllysine => Succinyl-CoA + Enzyme N6-(dihydrolipoyl)lysine. Reaction R02570. No gene is listed for this step.
Step 6: Enzyme N6-(dihydrolipoyl)lysine => Enzyme N6-(lipoyl)lysine. Enzyme N6-(dihydrolipoyl)lysine + NAD+ <=> Enzyme N6-(lipoyl)lysine + NADH + H+ (R07618, EC 1.8.1.4). Catalysed by dihydrolipoyl dehydrogenase: Ocepr_1753.
* Alternative to steps 4-5: 2-Oxoglutarate <=> Succinyl-CoA. 2 Reduced ferredoxin + Succinyl-CoA + CO2 + 2 H+ <=> 2 Oxidized ferredoxin + 2-Oxoglutarate + CoA (R01197, EC 1.2.7.11, 1.2.7.3). Catalysed by 2-oxoglutarate/2-oxoacid ferredoxin oxidoreductase subunit alpha: Ocepr_1225, Ocepr_1761; 2-oxoglutarate/2-oxoacid ferredoxin oxidoreductase subunit beta: Ocepr_1224, Ocepr_1762.
Step 7: Succinyl-CoA <=> Succinate. ATP + Succinate + CoA <=> ADP + Orthophosphate + Succinyl-CoA (R00405, EC 6.2.1.5). Catalysed by succinyl-CoA synthetase alpha subunit: Ocepr_1027; succinyl-CoA synthetase beta subunit: Ocepr_1026.
Step 8: Succinate <=> Fumarate. Quinone + Succinate <=> Hydroquinone + Fumarate (R02164, EC 1.3.5.1). Catalysed by succinate dehydrogenase flavoprotein subunit: Ocepr_1510; succinate dehydrogenase iron-sulfur subunit: Ocepr_1511; succinate dehydrogenase cytochrome b subunit: Ocepr_1508; succinate dehydrogenase membrane anchor subunit: Ocepr_1509.
Step 9: Fumarate <=> (S)-Malate. (S)-Malate <=> Fumarate + H2O (R01082, EC 4.2.1.2). Catalysed by fumarate hydratase, class II: Ocepr_0952.
Step 10: (S)-Malate <=> Oxaloacetate. (S)-Malate + NAD+ <=> Oxaloacetate + NADH + H+ (R00342, EC 1.1.1.37). Catalysed by malate dehydrogenase: Ocepr_1164.

Pentose phosphate pathway, non-oxidative phase, fructose-6P => ribose-5P (module M00007, complete in this genome)
Step 1: D-Fructose 6-phosphate + D-Glyceraldehyde 3-phosphate <=> D-Erythrose 4-phosphate + D-Xylulose 5-phosphate (R01067, EC 2.2.1.1). Catalysed by transketolase: Ocepr_1662, Ocepr_2187, Ocepr_2188.
Step 2: D-Erythrose 4-phosphate + D-Fructose 6-phosphate <=> Sedoheptulose 7-phosphate + D-Glyceraldehyde 3-phosphate. Sedoheptulose 7-phosphate + D-Glyceraldehyde 3-phosphate <=> D-Erythrose 4-phosphate + D-Fructose 6-phosphate (R08575, EC 2.2.1.2). Catalysed by transaldolase: Ocepr_1146.
Step 3: Sedoheptulose 7-phosphate + D-Glyceraldehyde 3-phosphate <=> D-Ribose 5-phosphate + D-Xylulose 5-phosphate (R01641, EC 2.2.1.1). Catalysed by transketolase: Ocepr_1662, Ocepr_2187, Ocepr_2188.
Step 4: D-Xylulose 5-phosphate <=> D-Ribulose 5-phosphate. D-Ribulose 5-phosphate <=> D-Xylulose 5-phosphate (R01529, EC 5.1.3.1). Catalysed by ribulose-phosphate 3-epimerase: Ocepr_0366, Ocepr_0783.
Step 5: D-Ribulose 5-phosphate <=> D-Ribose 5-phosphate. D-Ribose 5-phosphate <=> D-Ribulose 5-phosphate (R01056, EC 5.3.1.6). Catalysed by ribose 5-phosphate isomerase A: Ocepr_1075.

Glycine cleavage system (module M00621, complete in this genome)
Step 1: Glycine + Lipoylprotein <=> [Protein]-S8-aminomethyldihydrolipoyllysine + CO2 (R03425, EC 1.4.4.2). Catalysed by glycine cleavage system P protein (glycine dehydrogenase) subunit 1: Ocepr_1641; glycine cleavage system P protein (glycine dehydrogenase) subunit 2: Ocepr_1640.
Step 2: [Protein]-S8-aminomethyldihydrolipoyllysine + Tetrahydrofolate <=> Dihydrolipoylprotein + 5,10-Methylenetetrahydrofolate + Ammonia (R04125, EC 2.1.2.10). Catalysed by glycine cleavage system T protein (aminomethyltransferase): Ocepr_1643.
Step 3: Dihydrolipoylprotein => Lipoylprotein. Dihydrolipoylprotein + NAD+ <=> Lipoylprotein + NADH + H+ (R03815, EC 1.8.1.4). Catalysed by dihydrolipoyl dehydrogenase: Ocepr_1753.
Step 4: From the substrate of step 2: Glycine + Tetrahydrofolate => Ammonia + 5,10-Methylenetetrahydrofolate. Glycine + Tetrahydrofolate + NAD+ <=> 5,10-Methylenetetrahydrofolate + Ammonia + CO2 + NADH + H+ (R01221, EC 1.4.1.27). Catalysed by glycine cleavage system P protein (glycine dehydrogenase) subunit 1: Ocepr_1641; glycine cleavage system P protein (glycine dehydrogenase) subunit 2: Ocepr_1640; dihydrolipoyl dehydrogenase: Ocepr_1753; glycine cleavage system T protein (aminomethyltransferase): Ocepr_1643; glycine cleavage system H protein: Ocepr_1642.

Pyruvate oxidation, pyruvate => acetyl-CoA (module M00307, complete in this genome)
Step 1: Pyruvate + Thiamin diphosphate => 2-(alpha-Hydroxyethyl)thiamine diphosphate. Reaction R00014. No gene is listed for this step.
Step 2: 2-(alpha-Hydroxyethyl)thiamine diphosphate + Enzyme N6-(lipoyl)lysine => [Dihydrolipoyllysine-residue acetyltransferase] S-acetyldihydrolipoyllysine + Thiamin diphosphate. Reaction R03270. No gene is listed for this step.
Step 3: [Dihydrolipoyllysine-residue acetyltransferase] S-acetyldihydrolipoyllysine => Acetyl-CoA + Enzyme N6-(dihydrolipoyl)lysine. Reaction R02569. No gene is listed for this step.
* Alternative to steps 1-3: Pyruvate => Acetyl-CoA. Pyruvate + CoA + NAD+ <=> Acetyl-CoA + CO2 + NADH + H+ (R00209, EC 1.2.1.104). Catalysed by dihydrolipoyl dehydrogenase: Ocepr_1753. Alternatively: 2 Reduced ferredoxin + Acetyl-CoA + CO2 + 2 H+ <=> 2 Oxidized ferredoxin + Pyruvate + CoA (R01196, EC 1.2.7.1, 1.2.7.11). Catalysed by pyruvate ferredoxin oxidoreductase beta subunit: Ocepr_1062; 2-oxoglutarate/2-oxoacid ferredoxin oxidoreductase subunit alpha: Ocepr_1225, Ocepr_1761; 2-oxoglutarate/2-oxoacid ferredoxin oxidoreductase subunit beta: Ocepr_1224, Ocepr_1762; pyruvate-ferredoxin/flavodoxin oxidoreductase: Ocepr_1061. Alternatively: Pyruvate + CoA + Oxidized flavodoxin <=> Acetyl-CoA + CO2 + Reduced flavodoxin (R10866, EC 1.2.8.1). Catalysed by pyruvate-ferredoxin/flavodoxin oxidoreductase: Ocepr_1061.
Step 4: Enzyme N6-(dihydrolipoyl)lysine => Enzyme N6-(lipoyl)lysine. Reaction R07618 (Ocepr_1753), as in step 6 of module M00009.

Cysteine biosynthesis, serine => cysteine (module M00021, complete in this genome)
Step 1: L-Serine => O-Acetyl-L-serine. L-Serine + Acetyl-CoA <=> O-Acetyl-L-serine + CoA (R00586, EC 2.3.1.30). Catalysed by serine O-acetyltransferase: Ocepr_2001.
Step 2: O-Acetyl-L-serine + Hydrogen sulfide => L-Cysteine. O-Acetyl-L-serine + Hydrogen sulfide <=> L-Cysteine + Acetate (R00897, EC 2.5.1.47). Catalysed by cysteine synthase: Ocepr_0600.

Reductive pentose phosphate cycle (Calvin cycle) (module M00165, partly present)
Step 1: CO2 + D-Ribulose 1,5-bisphosphate => 3-Phospho-D-glycerate. D-Ribulose 1,5-bisphosphate + CO2 + H2O <=> 2 3-Phospho-D-glycerate (R00024, EC 4.1.1.39). Catalysed by ribulose-bisphosphate carboxylase large chain: Ocepr_2186.
Step 2: 3-Phospho-D-glycerate <=> 3-Phospho-D-glyceroyl phosphate. Reaction R01512 (Ocepr_1140), as in step 7 of module M00001.
Step 3: 3-Phospho-D-glyceroyl phosphate <=> D-Glyceraldehyde 3-phosphate. Reaction R01061 (Ocepr_1139), as in step 6 of module M00001.
Step 4: D-Glyceraldehyde 3-phosphate <=> Glycerone phosphate. Reaction R01015 (Ocepr_1141), as in step 5 of module M00001.
Step 5: D-Glyceraldehyde 3-phosphate + Glycerone phosphate <=> D-Fructose 1,6-bisphosphate. Reaction R01068 (Ocepr_0454), as in step 4 of module M00001.
Step 6: D-Fructose 1,6-bisphosphate => D-Fructose 6-phosphate. D-Fructose 1,6-bisphosphate + H2O <=> D-Fructose 6-phosphate + Orthophosphate (R00762, EC 3.1.3.11). Catalysed by fructose-1,6-bisphosphatase II: Ocepr_1301.
Step 7: D-Fructose 6-phosphate + D-Glyceraldehyde 3-phosphate <=> D-Erythrose 4-phosphate + D-Xylulose 5-phosphate. Reaction R01067 (Ocepr_1662, Ocepr_2187, Ocepr_2188), as in step 1 of module M00007.
Step 8: D-Erythrose 4-phosphate + Glycerone phosphate => Sedoheptulose 1,7-bisphosphate. Sedoheptulose 1,7-bisphosphate <=> Glycerone phosphate + D-Erythrose 4-phosphate (R01829, EC 4.1.2.13). Catalysed by fructose-bisphosphate aldolase, class II: Ocepr_0454.
Step 9: From the product of step 7: D-Erythrose 4-phosphate + D-Fructose 6-phosphate <=> Sedoheptulose 7-phosphate + D-Glyceraldehyde 3-phosphate. Reaction R08575 (Ocepr_1146), as in step 2 of module M00007.
Step 10: From the product of step 8: Sedoheptulose 1,7-bisphosphate => Sedoheptulose 7-phosphate. Reaction R01845. No gene is listed for this step.
Step 11: Sedoheptulose 7-phosphate + D-Glyceraldehyde 3-phosphate <=> D-Ribose 5-phosphate + D-Xylulose 5-phosphate. Reaction R01641 (Ocepr_1662, Ocepr_2187, Ocepr_2188), as in step 3 of module M00007.
Step 12: D-Ribose 5-phosphate <=> D-Ribulose 5-phosphate. Reaction R01056 (Ocepr_1075), as in step 5 of module M00007.
Step 13: From the product of step 11: D-Xylulose 5-phosphate <=> D-Ribulose 5-phosphate. Reaction R01529 (Ocepr_0366, Ocepr_0783), as in step 4 of module M00007.
Step 14: D-Ribulose 5-phosphate => D-Ribulose 1,5-bisphosphate. Reaction R01523. No gene is listed for this step.

Reductive citrate cycle (Arnon-Buchanan cycle) (module M00173, partly present)
Step 1: Acetyl-CoA <=> Pyruvate. Reaction R01196 (Ocepr_1062, Ocepr_1225, Ocepr_1761, Ocepr_1224, Ocepr_1762, Ocepr_1061), as in the alternative to steps 1-3 of module M00307. Alternatively: Reaction R10866 (Ocepr_1061), as in the alternative to steps 1-3 of module M00307.
Step 2: Pyruvate => Phosphoenolpyruvate. ATP + Pyruvate + H2O <=> AMP + Phosphoenolpyruvate + Orthophosphate (R00199, EC 2.7.9.2). Catalysed by pyruvate, water dikinase: Ocepr_0765. Alternatively: ATP + Pyruvate + Orthophosphate <=> AMP + Phosphoenolpyruvate + Diphosphate (R00206, EC 2.7.9.1). Catalysed by pyruvate, orthophosphate dikinase: Ocepr_0928.
Step 3: Phosphoenolpyruvate => Oxaloacetate. Orthophosphate + Oxaloacetate <=> H2O + Phosphoenolpyruvate + CO2 (R00345, EC 4.1.1.31). Catalysed by phosphoenolpyruvate carboxylase: Ocepr_0828.
Step 4: Oxaloacetate <=> (S)-Malate. Reaction R00342 (Ocepr_1164), as in step 10 of module M00009.
Step 5: (S)-Malate <=> Fumarate. Reaction R01082 (Ocepr_0952), as in step 9 of module M00009.
Step 6: Fumarate <=> Succinate. Reaction R02164 (Ocepr_1510, Ocepr_1511, Ocepr_1508, Ocepr_1509), as in step 8 of module M00009.
Step 7: Succinate <=> Succinyl-CoA. Reaction R00405 (Ocepr_1027, Ocepr_1026), as in step 7 of module M00009.
Step 8: Succinyl-CoA <=> 2-Oxoglutarate. Reaction R01197 (Ocepr_1225, Ocepr_1761, Ocepr_1224, Ocepr_1762), as in the alternative to steps 4-5 of module M00009.
Step 9: 2-Oxoglutarate <=> Isocitrate. Reaction R00267 (Ocepr_1260), as in step 3 of module M00009.
Step 10: Isocitrate => cis-Aconitate. Reaction R01900 (Ocepr_0909), as in step 2 of module M00009.
Step 11: cis-Aconitate => Citrate. Reaction R01325 (Ocepr_0909), as in step 2 of module M00009.
Step 12: Citrate => (3S)-Citryl-CoA. Reaction R01322. No gene is listed for this step.
Step 13: (3S)-Citryl-CoA => Oxaloacetate + Acetyl-CoA. Reaction R00354. No gene is listed for this step.

Formaldehyde assimilation, serine pathway (module M00346, partly present)
Step 1: Glycine => L-Serine. 5,10-Methylenetetrahydrofolate + Glycine + H2O <=> Tetrahydrofolate + L-Serine (R00945, EC 2.1.2.1). Catalysed by glycine hydroxymethyltransferase: Ocepr_1502.
Step 2: L-Serine => Hydroxypyruvate. Reaction R00588. No gene is listed for this step.
Step 3: Hydroxypyruvate => D-Glycerate. Reaction R01388. No gene is listed for this step.
Step 4: D-Glycerate => 2-Phospho-D-glycerate. D-Glycerate + ATP <=> 2-Phospho-D-glycerate + ADP (R08572, EC 2.7.1.165). Catalysed by glycerate 2-kinase: Ocepr_1765.
Step 5: 2-Phospho-D-glycerate <=> Phosphoenolpyruvate. Reaction R00658 (Ocepr_0003), as in step 9 of module M00001.
Step 6: Phosphoenolpyruvate => Oxaloacetate. Reaction R00345 (Ocepr_0828), as in step 3 of module M00173.
Step 7: Oxaloacetate <=> (S)-Malate. Reaction R00342 (Ocepr_1164), as in step 10 of module M00009.
Step 8: (S)-Malate => L-Malyl-CoA. Reaction R01256. No gene is listed for this step.
Step 9: L-Malyl-CoA <=> Glyoxylate. Reaction R00473. No gene is listed for this step.
Step 10: Glyoxylate => Glycine. Reaction R00588. No gene is listed for this step.

Propanoyl-CoA metabolism, propanoyl-CoA => succinyl-CoA (module M00741, partly present)
Step 1: Propanoyl-CoA => (S)-Methylmalonyl-CoA. Reaction R01859. No gene is listed for this step.
Step 2: (S)-Methylmalonyl-CoA => (R)-Methylmalonyl-CoA. (R)-Methylmalonyl-CoA <=> (S)-Methylmalonyl-CoA (R02765, EC 5.1.99.1). Catalysed by methylmalonyl-CoA/ethylmalonyl-CoA epimerase: Ocepr_0468.
Step 3: (R)-Methylmalonyl-CoA <=> Succinyl-CoA (R00833, EC 5.4.99.2). Catalysed by methylmalonyl-CoA mutase, N-terminal domain: Ocepr_0869, Ocepr_0957; methylmalonyl-CoA mutase, C-terminal domain: Ocepr_0754.

Further reactions
* Acetyl-CoA => Malonyl-CoA. ATP + Acetyl-CoA + HCO3- <=> ADP + Orthophosphate + Malonyl-CoA (R00742, EC 6.4.1.2). Catalysed by acetyl-CoA carboxylase, biotin carboxylase subunit: Ocepr_1658; acetyl-CoA carboxylase carboxyl transferase subunit alpha: Ocepr_0460; acetyl-CoA carboxylase carboxyl transferase subunit beta: Ocepr_0459; acetyl-CoA carboxylase biotin carboxyl carrier protein: Ocepr_1659.
* Crotonoyl-CoA <=> (S)-3-Hydroxybutanoyl-CoA. (S)-3-Hydroxybutanoyl-CoA <=> Crotonoyl-CoA + H2O (R03026, EC 4.2.1.150). Catalysed by short-chain-enoyl-CoA hydratase: Ocepr_0786.
* (S)-3-Hydroxybutanoyl-CoA <=> Acetoacetyl-CoA. (S)-3-Hydroxybutanoyl-CoA + NAD+ <=> Acetoacetyl-CoA + NADH + H+ (R01975, EC 1.1.1.35). Catalysed by 3-hydroxyacyl-CoA dehydrogenase: Ocepr_0933.
* Acetoacetyl-CoA <=> Acetyl-CoA. 2 Acetyl-CoA <=> CoA + Acetoacetyl-CoA (R00238, EC 2.3.1.9). Catalysed by acetyl-CoA C-acetyltransferase: Ocepr_0905.
* (2S)-Ethylmalonyl-CoA <=> (2R)-Ethylmalonyl-CoA (R09979, EC 5.1.99.1). Catalysed by methylmalonyl-CoA/ethylmalonyl-CoA epimerase: Ocepr_0468.
* D-Ribulose 1,5-bisphosphate => 2-Phosphoglycolate + 3-Phospho-D-glycerate. D-Ribulose 1,5-bisphosphate + Oxygen <=> 3-Phospho-D-glycerate + 2-Phosphoglycolate (R03140, EC 4.1.1.39). Catalysed by ribulose-bisphosphate carboxylase large chain: Ocepr_2186.
* (S)-Malate <=> Pyruvate. (S)-Malate + NAD+ <=> Pyruvate + CO2 + NADH + H+ (R00214, EC 1.1.1.38). Catalysed by malate dehydrogenase (oxaloacetate-decarboxylating): Ocepr_1163.
* Acetate <=> Acetyl phosphate. ATP + Acetate <=> ADP + Acetyl phosphate (R00315, EC 2.7.2.1). Catalysed by acetate kinase: Ocepr_0961.
* Acetate => Acetyl-CoA. ATP + Acetate + CoA <=> AMP + Diphosphate + Acetyl-CoA (R00235, EC 6.2.1.1). Catalysed by acetyl-CoA synthetase: Ocepr_0923, Ocepr_1473.
* Formate + Tetrahydrofolate => 10-Formyltetrahydrofolate. Tetrahydrofolate + Formate + ATP <=> ADP + Orthophosphate + 10-Formyltetrahydrofolate (R00943, EC 6.3.4.3). Catalysed by formate--tetrahydrofolate ligase: Ocepr_0775.
* 10-Formyltetrahydrofolate => 5,10-Methenyltetrahydrofolate. 5,10-Methenyltetrahydrofolate + H2O <=> 10-Formyltetrahydrofolate + H+ (R01655, EC 3.5.4.9). Catalysed by methylenetetrahydrofolate dehydrogenase (NADP+) / methenyltetrahydrofolate cyclohydrolase: 5 (Ocepr_1655).
* 5,10-Methenyltetrahydrofolate => 5,10-Methylenetetrahydrofolate. 5,10-Methylenetetrahydrofolate + NADP+ <=> 5,10-Methenyltetrahydrofolate + NADPH (R01220, EC 1.5.1.5). Catalysed by methylenetetrahydrofolate dehydrogenase (NADP+) / methenyltetrahydrofolate cyclohydrolase: 5.
* 5,10-Methylenetetrahydrofolate => 5-Methyltetrahydrofolate. 5-Methyltetrahydrofolate + NAD+ <=> 5,10-Methylenetetrahydrofolate + NADH + H+ (R07168, EC 1.5.1.54). Catalysed by methylenetetrahydrofolate reductase (NADH): Ocepr_1063.
* Oxaloacetate => Phosphoenolpyruvate. ATP + Oxaloacetate <=> ADP + Phosphoenolpyruvate + CO2 (R00341, EC 4.1.1.49). Catalysed by phosphoenolpyruvate carboxykinase (ATP): Ocepr_0495.
* 3-Phospho-D-glycerate => 3-Phosphonooxypyruvate. 3-Phospho-D-glycerate + NAD+ <=> 3-Phosphonooxypyruvate + NADH + H+ (R01513, EC 1.1.1.95). Catalysed by D-3-phosphoglycerate dehydrogenase / 2-oxoglutarate reductase: Ocepr_1066.
* D-Ribose 5-phosphate <=> 5-Phospho-alpha-D-ribose 1-diphosphate. ATP + D-Ribose 5-phosphate <=> AMP + 5-Phospho-alpha-D-ribose 1-diphosphate (R01049, EC 2.7.6.1). Catalysed by ribose-phosphate pyrophosphokinase: Ocepr_0613, Ocepr_1939.
* 2-Oxoglutarate <=> L-Glutamate. L-Glutamate + NADP+ + H2O <=> 2-Oxoglutarate + Ammonia + NADPH + H+ (R00248, EC 1.4.1.3). Catalysed by glutamate dehydrogenase (NAD(P)+): Ocepr_1666, Ocepr_1667.
* (Z)-But-2-ene-1,2,3-tricarboxylate <=> (2S,3R)-3-Hydroxybutane-1,2,3-tricarboxylate. (2S,3R)-3-Hydroxybutane-1,2,3-tricarboxylate <=> (Z)-But-2-ene-1,2,3-tricarboxylate + H2O (R04425, EC 4.2.1.99). Catalysed by aconitate hydratase A / 2-methylisocitrate dehydratase: Ocepr_0909.
* D-Glyceraldehyde => D-Glycerate. D-Glyceraldehyde + H2O + Oxidized ferredoxin <=> D-Glycerate + H+ + Reduced ferredoxin (R08571, EC 1.2.7.5). Catalysed by aldehyde:ferredoxin oxidoreductase: Ocepr_0207, Ocepr_2171.
* (S)-3-Hydroxybutanoyl-CoA <=> Acetoacetyl-CoA. (S)-3-Hydroxybutanoyl-CoA + NADP+ <=> Acetoacetyl-CoA + NADPH + H+ (R01976, EC 1.1.1.157). Catalysed by 3-hydroxybutyryl-CoA dehydrogenase: Ocepr_0868.
* 2-Oxoglutarate => Succinyl-CoA. 2-Oxoglutarate + CoA + NAD+ <=> Succinyl-CoA + CO2 + NADH + H+ (R08549, EC 1.2.1.105). Catalysed by dihydrolipoyl dehydrogenase: Ocepr_1753.
* alpha-D-Glucose 6-phosphate <=> beta-D-Fructose 6-phosphate (R02740, EC 5.3.1.9). Catalysed by glucose-6-phosphate isomerase: Ocepr_0148.
* L-Serine => Ammonia + Pyruvate. L-Serine <=> Pyruvate + Ammonia (R00220, EC 4.3.1.17, 4.3.1.19). Catalysed by L-serine dehydratase: Ocepr_1048, Ocepr_1204; threonine dehydratase: Ocepr_0388.
* Formate => CO2. Formate + NAD+ <=> H+ + CO2 + NADH (R00519, EC 1.17.1.9). Catalysed by formate dehydrogenase major subunit: Ocepr_1097, Ocepr_2030; formate dehydrogenase iron-sulfur subunit: Ocepr_1098; formate dehydrogenase beta subunit: Ocepr_2028.

Modules complete in this genome
* Cysteine biosynthesis, serine => cysteine (M00021)
* Citrate cycle, first carbon oxidation, oxaloacetate => 2-oxoglutarate (M00010)
* Citrate cycle, second carbon oxidation, 2-oxoglutarate => oxaloacetate (M00011)
* Glycolysis, core module involving three-carbon compounds (M00002)
* PRPP biosynthesis, ribose-5P => PRPP (M00005)
* Glycolysis (Embden-Meyerhof pathway), glucose => pyruvate (M00001)
* Pentose phosphate pathway, non-oxidative phase, fructose-6P => ribose-5P (M00007)
* Citrate cycle (TCA cycle, Krebs cycle) (M00009)
* Glycine cleavage system (M00621)
* CAM (Crassulacean acid metabolism), dark (M00168)
* Pyruvate oxidation, pyruvate => acetyl-CoA (M00307)
